Riboflavin metabolism - Thalassotalea sp. LPB0316
KEGG pathway thab00740
Organism: Thalassotalea sp. LPB0316 (Prokaryotes > Bacteria > other Gammaproteobacteria > Thalassotalea)
Projected from a reference pathway through KEGG orthologs, so not all of it need apply to this organism.
Class: Metabolism > Metabolism of cofactors and vitamins

[Riboflavin biosynthesis, plants and bacteria, GTP => riboflavin/FMN/FAD (module M00125, complete in this genome)]
1) GTP => 2,5-Diamino-6-(5-phospho-D-ribosylamino)pyrimidin-4(3H)-one. GTP + 4 H2O <=> Formate + 2,5-Diamino-6-(5-phospho-D-ribosylamino)pyrimidin-4(3H)-one + 2 Orthophosphate (R00425, EC 3.5.4.25). Catalysed by 3,4-dihydroxy 2-butanone 4-phosphate synthase / GTP cyclohydrolase II: ribB (LP316_06125).
2) 2,5-Diamino-6-(5-phospho-D-ribosylamino)pyrimidin-4(3H)-one => 5-Amino-6-(5'-phosphoribosylamino)uracil. 2,5-Diamino-6-(5-phospho-D-ribosylamino)pyrimidin-4(3H)-one + H2O <=> 5-Amino-6-(5'-phosphoribosylamino)uracil + Ammonia (R03459, EC 3.5.4.26). Catalysed by diaminohydroxyphosphoribosylaminopyrimidine deaminase / 5-amino-6-(5-phosphoribosylamino)uracil reductase: ribD (LP316_06115).
3) 5-Amino-6-(5'-phosphoribosylamino)uracil => 5-Amino-6-(5'-phospho-D-ribitylamino)uracil. 5-Amino-6-(5'-phospho-D-ribitylamino)uracil + NADP+ <=> 5-Amino-6-(5'-phosphoribosylamino)uracil + NADPH + H+ (R03458, EC 1.1.1.193). Catalysed by diaminohydroxyphosphoribosylaminopyrimidine deaminase / 5-amino-6-(5-phosphoribosylamino)uracil reductase: ribD.
4) 5-Amino-6-(5'-phospho-D-ribitylamino)uracil => 5-Amino-6-(1-D-ribitylamino)uracil. 5-Amino-6-(5'-phospho-D-ribitylamino)uracil + H2O <=> 5-Amino-6-(1-D-ribitylamino)uracil + Orthophosphate (R07280, EC 3.1.3.104). Catalysed by FMN hydrolase / 5-amino-6-(5-phospho-D-ribitylamino)uracil phosphatase: LP316_03045.
5) New starting compound: D-Ribulose 5-phosphate => L-3,4-Dihydroxybutan-2-one 4-phosphate. D-Ribulose 5-phosphate <=> L-3,4-Dihydroxybutan-2-one 4-phosphate + Formate (R07281, EC 4.1.99.12). Catalysed by 3,4-dihydroxy 2-butanone 4-phosphate synthase / GTP cyclohydrolase II: ribB.
6) 5-Amino-6-(1-D-ribitylamino)uracil + L-3,4-Dihydroxybutan-2-one 4-phosphate => 6,7-Dimethyl-8-(D-ribityl)lumazine. 5-Amino-6-(1-D-ribitylamino)uracil + L-3,4-Dihydroxybutan-2-one 4-phosphate <=> 6,7-Dimethyl-8-(D-ribityl)lumazine + 2 H2O + Orthophosphate (R04457, EC 2.5.1.78). Catalysed by 6,7-dimethyl-8-ribityllumazine synthase: ribE (LP316_08415).
7) 6,7-Dimethyl-8-(D-ribityl)lumazine => Riboflavin. 2 6,7-Dimethyl-8-(D-ribityl)lumazine <=> Riboflavin + 5-Amino-6-(1-D-ribitylamino)uracil (R00066, EC 2.5.1.9). Catalysed by riboflavin synthase: LP316_06120, LP316_12255.
8) Riboflavin => FMN. ATP + Riboflavin <=> ADP + FMN (R00549, EC 2.7.1.26). Catalysed by riboflavin kinase / FMN adenylyltransferase: ribF (LP316_00180).
9) FMN => FAD. ATP + FMN <=> Diphosphate + FAD (R00161, EC 2.7.7.2). Catalysed by riboflavin kinase / FMN adenylyltransferase: ribF.

[Further reactions]
* FMN => Riboflavin. FMN + H2O <=> Riboflavin + Orthophosphate (R00548, EC 3.1.3.102). Catalysed by FMN hydrolase / 5-amino-6-(5-phospho-D-ribitylamino)uracil phosphatase: LP316_03045.
* Riboflavin => Reduced riboflavin. Reduced riboflavin + NADP+ <=> Riboflavin + NADPH + H+ (R05707, EC 1.5.1.41). Catalysed by NAD(P)H-flavin reductase: fre (LP316_03095).
* FMN => Reduced FMN. Reduced FMN + NAD+ <=> FMN + NADH + H+ (R05705, EC 1.5.1.41). Catalysed by NAD(P)H-flavin reductase: fre.
* Dimethylallyl phosphate + Reduced FMN => Prenylated FMNH2. Dimethylallyl phosphate + Reduced FMN <=> Prenylated FMNH2 + Orthophosphate (R11225, EC 2.5.1.129). Catalysed by flavin prenyltransferase: LP316_01870.
* Riboflavin => Reduced riboflavin. Reduced riboflavin + NAD+ <=> Riboflavin + NADH + H+ (R09750, EC 1.5.1.41). Catalysed by NAD(P)H-flavin reductase: fre.
* Dimethylallyl diphosphate => Dimethylallyl phosphate. Dimethylallyl diphosphate + H2O <=> Dimethylallyl phosphate + Orthophosphate (R12896, EC 3.6.1.-). Catalysed by ADP-ribose diphosphatase: LP316_05820; phosphatase NudJ: LP316_11320.

[Modules complete in this genome]
* Riboflavin biosynthesis, plants and bacteria, GTP => riboflavin/FMN/FAD (M00125)
